Lactobacillus casei strain 844_LCAS (Tjmoutinho/Lactobacillus): Glycerolipid metabolism
Organism: Lacticaseibacillus casei
4 reactions and 8 genes.
The model file names no subsystems; reactions are grouped by the subsystem or pathway that their identifiers have in BiGG, VMH, KEGG or MetaCyc, so a group may be only a fragment of its pathway.

reaction | equation | compartment | EC | gene rule | PMID
glycerol:NAD+ 2-oxidoreductase | NAD + Glycerol ⇌ NADH + H+ + Glycerone | cytosol | 1.1.1.6 | 1582__SBML_DOTSBML_DOT__peg.1283 or 1582__SBML_DOTSBML_DOT__peg.1283 | -
ATP:glycerol 3-phosphotransferase | ATP + Glycerol ⇌ ADP + H+ + Glycerol-3-phosphate | cytosol | 2.7.1.30 | 1582__SBML_DOTSBML_DOT__peg.1077 or 1582__SBML_DOTSBML_DOT__peg.1078 or 1582__SBML_DOTSBML_DOT__peg.2282 or 1582__SBML_DOTSBML_DOT__peg.576 | -
Glycerol:NAD+ oxidoreductase | NAD + Glycerol ⇌ NADH + H+ + D-Glyceraldehyde | cytosol | 1.1.1.-, 1.1.1.1, 1.1.1.21 | 1582__SBML_DOTSBML_DOT__peg.1494 or 1582__SBML_DOTSBML_DOT__peg.500 | -
propane-1,3-diol:NAD+ 1-oxidoreductase | NAD + 1,3-Propanediol ⇌ NADH + H+ + 3-Hydroxypropanal | cytosol | 1.1.1.202 | 1582__SBML_DOTSBML_DOT__peg.920 or 1582__SBML_DOTSBML_DOT__peg.920 | -